Valine, leucine and isoleucine degradation in Bacillus subtilis subsp. subtilis str. 168
Subsystem of NeL1_transposed_filled_constrained (YahyaFarooqi/AntiGEM), a genome-scale metabolic model of Bacillus subtilis subsp. subtilis str. 168. It holds 3 reactions and 4 genes.
The model file names no subsystems; reactions are grouped by the subsystem or pathway that their identifiers have in BiGG, VMH, KEGG or MetaCyc, so a group may be only a fragment of its pathway.

reaction | equation | compartment | EC | gene rule | PMID
2-oxoisovalerate dehydrogenase (acylating; 4-methyl-2-oxopentaoate) | 4-Methyl-2-oxopentanoate + Coenzyme A + Nicotinamide adenine dinucleotide <-> CO2 + Isovaleryl-CoA + Nicotinamide adenine dinucleotide - reduced | cytosol | 1.2.1.25 | bkdAA and bkdAB and bkdB and lpdV | -
2-oxoisovalerate dehydrogenase (acylating; 3-methyl-2-oxobutanoate) | 3-Methyl-2-oxobutanoate + Coenzyme A + Nicotinamide adenine dinucleotide -> CO2 + Isobutyryl-CoA + Nicotinamide adenine dinucleotide - reduced | cytosol | 1.2.1.25 | bkdAA and bkdAB and bkdB and lpdV | -
2-oxoisovalerate dehydrogenase (acylating; 3-methyl-2-oxopentanoate) | (S)-3-Methyl-2-oxopentanoate + Coenzyme A + Nicotinamide adenine dinucleotide -> 2-Methylbutanoyl-CoA + CO2 + Nicotinamide adenine dinucleotide - reduced | cytosol | 1.2.1.25 | bkdAA and bkdAB and bkdB and lpdV | -